# Phenylalanine, tyrosine and tryptophan biosynthesis - Acinetobacter sp. AS23
KEGG pathway aasz00400
Organism: Acinetobacter sp. AS23 (Prokaryotes > Bacteria > other Gammaproteobacteria > Acinetobacter)
Genes are placed on KEGG's reference pathway by orthology. The organism may not use every step.
Only part of this genome's gene assignments is listed here.
Class: Metabolism > Amino acid metabolism

Tryptophan biosynthesis, chorismate => tryptophan (module M00023, complete in this genome)
1) Chorismate => Anthranilate. Chorismate + Ammonia <=> Anthranilate + Pyruvate + H2O (R00985, EC 4.1.3.27). Catalysed by anthranilate synthase component I: trpE (K6I41_17605); anthranilate synthase component II: K6I41_05430. Alternatively: Chorismate + L-Glutamine <=> Anthranilate + Pyruvate + L-Glutamate (R00986, EC 4.1.3.27). Catalysed by anthranilate synthase component I: trpE; anthranilate synthase component II: K6I41_05430.
2) Anthranilate <=> N-(5-Phospho-D-ribosyl)anthranilate. Reaction R01073.
3) N-(5-Phospho-D-ribosyl)anthranilate <=> 1-(2-Carboxyphenylamino)-1-deoxy-D-ribulose 5-phosphate. Reaction R03509.
4) 1-(2-Carboxyphenylamino)-1-deoxy-D-ribulose 5-phosphate <=> Indoleglycerol phosphate. Reaction R03508.
5) Indoleglycerol phosphate <=> L-Tryptophan. L-Serine + Indoleglycerol phosphate <=> L-Tryptophan + D-Glyceraldehyde 3-phosphate + H2O (R02722, EC 4.2.1.20). Catalysed by tryptophan synthase alpha chain: trpA (K6I41_02995).

Further reactions
  2-Dehydro-3-deoxy-D-arabino-heptonate 7-phosphate => 3-Dehydroquinate. 2-Dehydro-3-deoxy-D-arabino-heptonate 7-phosphate <=> 3-Dehydroquinate + Orthophosphate (R03083, EC 4.2.3.4). Catalysed by 3-dehydroquinate synthase: aroB (K6I41_01560).
  3-Dehydroquinate <=> 3-Dehydroshikimate. 3-Dehydroquinate <=> 3-Dehydroshikimate + H2O (R03084, EC 4.2.1.10). Catalysed by 3-dehydroquinate dehydratase I: aroD (K6I41_07940); 3-dehydroquinate dehydratase II: aroQ (K6I41_07190).
  Shikimate => Shikimate 3-phosphate. ATP + Shikimate <=> ADP + Shikimate 3-phosphate (R02412, EC 2.7.1.71). Catalysed by shikimate kinase: aroK (K6I41_01555).
  Chorismate <=> Prephenate (R01715, EC 5.4.99.5). Catalysed by chorismate mutase / prephenate dehydratase: pheA (K6I41_05830).
  Prephenate => Phenylpyruvate. Prephenate <=> Phenylpyruvate + H2O + CO2 (R01373, EC 4.2.1.51). Catalysed by chorismate mutase / prephenate dehydratase: pheA.
  Phenylpyruvate <=> L-Phenylalanine. L-Phenylalanine + 2-Oxoglutarate <=> Phenylpyruvate + L-Glutamate (R00694, EC 2.6.1.1, 2.6.1.9). Catalysed by aspartate aminotransferase: K6I41_04775; histidinol-phosphate aminotransferase: hisC (K6I41_15800).
  3-(4-Hydroxyphenyl)pyruvate <=> L-Tyrosine. L-Tyrosine + 2-Oxoglutarate <=> 3-(4-Hydroxyphenyl)pyruvate + L-Glutamate (R00734, EC 2.6.1.1, 2.6.1.9). Catalysed by aspartate aminotransferase: K6I41_04775; histidinol-phosphate aminotransferase: hisC.
  L-Arogenate => L-Phenylalanine. L-Arogenate <=> L-Phenylalanine + H2O + CO2 (R00691, EC 4.2.1.51). Catalysed by chorismate mutase / prephenate dehydratase: pheA.
  Indoleglycerol phosphate <=> Indole. Indoleglycerol phosphate <=> Indole + D-Glyceraldehyde 3-phosphate (R02340, EC 4.2.1.20). Catalysed by tryptophan synthase alpha chain: trpA.
  Indole => L-Tryptophan. L-Serine + Indole <=> L-Tryptophan + H2O (R00674, EC 4.2.1.20). Catalysed by tryptophan synthase alpha chain: trpA.

Modules complete in this genome
  Tryptophan biosynthesis, chorismate => tryptophan (M00023)
